De Novo Triacylglycerol Biosynthesis TG(20:0/16:1(9Z)/20:2(11Z,14Z)) (SMP0033710, PW034612)

Organism: Homo sapiens
Category: Metabolite Pathway / Metabolic

Description:
A triglyceride (TG, triacylglycerol, TAG, or triacylglyceride) is an ester derived from glycerol and three fatty acids. Triglycerides are the main constituents of body fat in humans and other animals, as well as vegetable fat. They are also present in the blood to enable the bidirectional transference of adipose fat and blood glucose from the liver, and are a major component of human skin oils. (Wikipedia) De novo biosynthesis of triglycerides is also known as the phosphatidic acid pathway, and it is mainly associated with the liver and adipose tissue. All membrane-localized enzymes are coloured dark green in the image. First, dihydroxyacetone phosphate (or glycerone phosphate) from glycolysis is used by the cytosolic enzyme glycerol-3-phosphate dehydrogenase [NAD(+)] to synthesize sn-glycerol 3-phosphate. Second, the mitochondrial outer membrane enzyme glycerol-3-phosphate acyltransferase esterifies an acyl-group to the sn-1 position of sn-glycerol 3-phosphate to form 1-acyl-sn-glycerol 3-phosphate (lysophosphatidic acid or LPA). The next three steps are localized to the endoplasmic reticulum membrane. The enzyme 1-acyl-sn-glycerol-3-phosphate acyltransferase converts LPA into phosphatidic acid (1,2-diacyl-sn-glycerol 3-phosphate) by esterifying an acyl-group to the sn-2 position of the glycerol backbone. Next, magnesium-dependent phosphatidate phosphatase catalyzes the conversion of phosphatidic acid into diacylglycerol. Last, the enzyme diacylglycerol O-acyltransferase synthesizes triacylglycerol from diacylglycerol and a fatty acyl-CoA.

Reactions and transport:
1. NADH + Dihydroxyacetone phosphate + Hydrogen Ion => NAD + Glycerol 3-phosphate; catalyst: Glycerol-3-phosphate dehydrogenase [NAD(+)], cytoplasmic (GPD1)
2. Eicosanoyl-CoA + Glycerol 3-phosphate => Coenzyme A + LPA(20:0/0:0); catalyst: Glycerol-3-phosphate acyltransferase 1, mitochondrial (GPAM)
3. LPA(20:0/0:0) + Palmitoleyl-CoA => Coenzyme A + PA(20:0/16:1(9Z)); catalyst: 1-acyl-sn-glycerol-3-phosphate acyltransferase alpha (AGPAT1)
4. PA(20:0/16:1(9Z)) + Water => DG(20:0/16:1(9Z)/0:0) + Phosphate; catalyst: Phosphatidate phosphatase LPIN1 (LPIN1)
5. DG(20:0/16:1(9Z)/0:0) + Eicosadienoyl-CoA => Coenzyme A + TG(20:0/16:1(9Z)/20:2(11Z,14Z)); catalyst: Diacylglycerol O-acyltransferase 1 (DGAT1)

Linked pathways:
Glycolysis via Dihydroxyacetone phosphate

Proteins:
Glycerol-3-phosphate acyltransferase 1, mitochondrial (GPAM, Q9HCL2); Glycerol-3-phosphate dehydrogenase [NAD(+)], cytoplasmic (GPD1, P21695); 1-acyl-sn-glycerol-3-phosphate acyltransferase alpha (AGPAT1, Q99943); Diacylglycerol O-acyltransferase 1 (DGAT1, O75907); Phosphatidate phosphatase LPIN1 (LPIN1, Q14693)

Metabolites:
Coenzyme A; DG(20:0/16:1(9Z)/0:0); Dihydroxyacetone phosphate; Eicosadienoyl-CoA; Eicosanoyl-CoA; Glycerol 3-phosphate; Hydrogen Ion; LPA(20:0/0:0); NAD; NADH; PA(20:0/16:1(9Z)); Palmitoleyl-CoA; Phosphate; TG(20:0/16:1(9Z)/20:2(11Z,14Z)); Water

References:
PMID 18238778, PMID 21873652, PMID 16214399, PMID 8944226, PMID 24549054, PMID 7772607, PMID 14702039, PMID 17974005